Lysine biosynthesis in Schaalia cardiffensis F0333
Subsystem of 888050.3 (emmamglass/ProbioticsAndWomensHealth), a genome-scale metabolic model of Schaalia cardiffensis F0333. It holds 11 reactions and 16 genes.
The model file names no subsystems; reactions are grouped by the subsystem or pathway that their identifiers have in BiGG, VMH, KEGG or MetaCyc, so a group may be only a fragment of its pathway.
Gene identifiers with a prefix, such as kbs:EPA93_25850, appear to be sequence matches in KEGG and can belong to other species.

- L-2-Aminoadipate + 2-Oxoglutarate <-> 2-Oxoadipate + L-Glutamate in the cytosol. 2-Aminoadipic Aminotransferase (EC 2.6.1.39), encoded by kbs:EPA93_25850 or soo:FBF35_10395 or clb:Clo1100_2190 or scd:Spica_0930.
- N-Succinyl-L-2,6-diaminopimelate + 2-Oxoglutarate <-> L-Glutamate + N-Succinyl-L-2-amino-6-oxopimelate in the cytosol. N-Succinyl-L-2,6-Diaminoheptanedioate:2-Oxoglutarate Amino-Transferase (EC 2.6.1.17), encoded by mcu:HMPREF0573_10024.
- tetrahydrodipicolinate + H2O + Succinyl-CoA <-> N-Succinyl-L-2-amino-6-oxopimelate + CoA in the cytosol. Succinyl-Coa:2,3,4,5-Tetrahydropyridine-2,6-Dicarboxylate N-Succinyltransferase (EC 2.3.1.117), encoded by aos:AXE84_07225.
- NAD + tetrahydrodipicolinate <-> Dihydrodipicolinate + NADH + H+ in the cytosol. (S)-2,3,4,5-tetrahydropyridine-2,6-dicarboxylate:NAD(P)+ oxidoreductase (EC 1.3.1.26), encoded by soo:FBF35_06770.
- NADP + tetrahydrodipicolinate <-> NADPH + H+ + Dihydrodipicolinate in the cytosol. (S)-2,3,4,5-tetrahydropyridine-2,6-dicarboxylate:NAD(P)+ oxidoreductase (EC 1.3.1.26), encoded by soo:FBF35_06770.
- N-Succinyl-L-2,6-diaminopimelate + H2O <-> LL-2,6-Diaminopimelate + Succinate in the cytosol. N-Succinyl-LL-2,6-diaminoheptanedioate amidohydrolase (EC 3.5.1.18), encoded by sag:SAG1640.
- LL-2,6-Diaminopimelate <-> meso-2,6-Diaminopimelate in the cytosol. LL-2,6-Diaminoheptanedioate 2-epimerase (EC 5.1.1.7), no gene assigned.
- meso-2,6-Diaminopimelate + H+ -> L-Lysine + CO2 in the cytosol. DAP-decarboxylase (EC 4.1.1.20), encoded by caer:CSV91_01285 or soo:FBF35_03375.
- H2O + NADP + meso-2,6-Diaminopimelate <-> L-2-Amino-6-oxopimelate + NADPH + NH3 + H+ in the cytosol. meso-2,6-diaminoheptanedioate:NADP+ oxidoreductase (deaminating) (EC 1.4.1.16), encoded by aos:AXE84_06435.
- UDP-N-acetylmuramoyl-L-alanyl-D-glutamate + ATP + meso-2,6-Diaminopimelate -> UDP-N-acetylmuramoyl-L-alanyl-D-gamma-glutamyl-meso-2-6-diaminopimelate + ADP + Phosphate + H+ in the cytosol. Udp-N-Acetylmuramoyl-L-Alanyl-D-Glutamate:(L)-Meso-2,6-Diaminoheptanedioate Gamma-Ligase (Adp-Forming) (EC 6.3.2.13), encoded by nca:Noca_3068 or soo:FBF35_05395.
- UDP-N-acetylmuramoyl-L-alanyl-D-gamma-glutamyl-meso-2-6-diaminopimelate + ATP + Ala-Ala <-> ADP + Phosphate + H+ + UDP-N-acetylmuramoyl-L-alanyl-D-glutamyl-6-carboxy-L-lysyl-D-alanyl- D-alanine in the cytosol. UDP-N-acetylmuramoyl-L-alanyl-D-glutamyl-meso-2,6-diaminopimeloyl-D-alanyl-D-alanine synthetase (EC 6.3.2.10, 6.3.2.15), encoded by hmo:HM1_1592 or slac:SKTS_14590 or soo:FBF35_06560.